# Nucleotide metabolism - Maribacter sp. 1_2014MBL_MicDiv
KEGG pathway marm01232
Organism: Maribacter sp. 1_2014MBL_MicDiv (Prokaryotes > Bacteria > Bacteroidota > Maribacter)
Derived from the reference map by orthology, which does not show that the pathway is active here.
Class: Pathway map

Deoxyribonucleotide biosynthesis, ADP/GDP/CDP/UDP => dATP/dGTP/dCTP/dUTP (module M00053, complete in this genome):
1. ADP => dADP. dADP + Thioredoxin disulfide + H2O <=> Thioredoxin + ADP (R02017, EC 1.17.4.1). Catalysed by ribonucleoside-diphosphate reductase alpha chain: YQ22_01680, YQ22_09235; ribonucleoside-diphosphate reductase beta chain: YQ22_01685, YQ22_09230.
2. dADP <=> dATP. ATP + dADP <=> ADP + dATP (R01137, EC 2.7.4.6). Catalysed by nucleoside-diphosphate kinase: YQ22_14545.
3. New starting compound: GDP => dGDP. dGDP + Thioredoxin disulfide + H2O <=> GDP + Thioredoxin (R02019, EC 1.17.4.1). Catalysed by ribonucleoside-diphosphate reductase alpha chain: YQ22_01680, YQ22_09235; ribonucleoside-diphosphate reductase beta chain: YQ22_01685, YQ22_09230.
4. dGDP <=> dGTP. ATP + dGDP <=> ADP + dGTP (R01857, EC 2.7.4.6). Catalysed by nucleoside-diphosphate kinase: YQ22_14545.
5. New starting compound: CDP => dCDP. dCDP + Thioredoxin disulfide + H2O <=> Thioredoxin + CDP (R02024, EC 1.17.4.1). Catalysed by ribonucleoside-diphosphate reductase alpha chain: YQ22_01680, YQ22_09235; ribonucleoside-diphosphate reductase beta chain: YQ22_01685, YQ22_09230.
6. dCDP <=> dCTP. ATP + dCDP <=> ADP + dCTP (R02326, EC 2.7.4.6). Catalysed by nucleoside-diphosphate kinase: YQ22_14545.
7. New starting compound: UDP <=> dUDP. dUDP + Thioredoxin disulfide + H2O <=> Thioredoxin + UDP (R02018, EC 1.17.4.1). Catalysed by ribonucleoside-diphosphate reductase alpha chain: YQ22_01680, YQ22_09235; ribonucleoside-diphosphate reductase beta chain: YQ22_01685, YQ22_09230.
8. dUDP <=> dUTP. ATP + dUDP <=> ADP + dUTP (R02331, EC 2.7.4.6). Catalysed by nucleoside-diphosphate kinase: YQ22_14545.

Guanine ribonucleotide biosynthesis, IMP => GDP,GTP (module M00050, complete in this genome):
1. IMP => Xanthosine 5'-phosphate. IMP + NAD+ + H2O <=> Xanthosine 5'-phosphate + NADH + H+ (R01130, EC 1.1.1.205). Catalysed by IMP dehydrogenase: YQ22_13380.
2. Xanthosine 5'-phosphate => GMP. ATP + Xanthosine 5'-phosphate + Ammonia <=> AMP + Diphosphate + GMP (R01230, EC 6.3.5.2). Catalysed by GMP synthase (glutamine-hydrolysing): guaA (YQ22_02910). Alternatively: ATP + Xanthosine 5'-phosphate + L-Glutamine + H2O <=> AMP + Diphosphate + GMP + L-Glutamate (R01231, EC 6.3.5.2). Catalysed by GMP synthase (glutamine-hydrolysing): guaA.
3. GMP <=> GDP. ATP + GMP <=> ADP + GDP (R00332, EC 2.7.4.8). Catalysed by guanylate kinase: YQ22_09305.
4. GDP <=> GTP. ATP + GDP <=> ADP + GTP (R00330, EC 2.7.4.6). Catalysed by nucleoside-diphosphate kinase: YQ22_14545.

Pyrimidine ribonucleotide biosynthesis, UMP => UDP/UTP,CDP/CTP (module M00052, complete in this genome):
1. UMP <=> UDP. ATP + UMP <=> ADP + UDP (R00158, EC 2.7.4.22). Catalysed by uridylate kinase: pyrH (YQ22_10935).
2. UDP <=> UTP. ATP + UDP <=> ADP + UTP (R00156, EC 2.7.4.6). Catalysed by nucleoside-diphosphate kinase: YQ22_14545.
3. UTP => CTP. ATP + UTP + Ammonia <=> ADP + Orthophosphate + CTP (R00571, EC 6.3.4.2). Catalysed by CTP synthase: YQ22_02880. Alternatively: ATP + UTP + L-Glutamine + H2O <=> ADP + Orthophosphate + CTP + L-Glutamate (R00573, EC 6.3.4.2). Catalysed by CTP synthase: YQ22_02880.
4. CTP <=> CDP. ATP + CDP <=> ADP + CTP (R00570, EC 2.7.4.6). Catalysed by nucleoside-diphosphate kinase: YQ22_14545.

Adenine ribonucleotide biosynthesis, IMP => ADP,ATP (module M00049, complete in this genome):
1. IMP => N6-(1,2-Dicarboxyethyl)-AMP. GTP + IMP + L-Aspartate <=> GDP + Orthophosphate + N6-(1,2-Dicarboxyethyl)-AMP (R01135, EC 6.3.4.4). Catalysed by adenylosuccinate synthase: YQ22_14430.
2. N6-(1,2-Dicarboxyethyl)-AMP => AMP. N6-(1,2-Dicarboxyethyl)-AMP <=> Fumarate + AMP (R01083, EC 4.3.2.2). Catalysed by adenylosuccinate lyase: YQ22_00260.
3. AMP <=> ADP. ATP + AMP <=> 2 ADP (R00127, EC 2.7.4.3). Catalysed by adenylate kinase: YQ22_11510.
4. ADP <=> ATP. ATP + NDP <=> ADP + Nucleoside triphosphate (R00331, EC 2.7.4.6). Catalysed by nucleoside-diphosphate kinase: YQ22_14545.

Pyrimidine deoxyribonucleotide biosynthesis, UDP => dTTP (module M00938, partly present):
1. UDP <=> dUDP. Reaction R02018 (YQ22_01680, YQ22_09235, YQ22_01685, YQ22_09230), as in step 7 of module M00053.
2. dUDP <=> dUTP. Reaction R02331 (YQ22_14545), as in step 8 of module M00053.
3. dUTP => dUMP. dUTP + H2O <=> dUMP + Diphosphate (R02100, EC 3.6.1.23). Catalysed by dUTP diphosphatase: YQ22_08585.
4. dUMP => dTMP. dUMP + 5,10-Methylenetetrahydrofolate <=> Dihydrofolate + dTMP (R02101, EC 2.1.1.45). Catalysed by thymidylate synthase: YQ22_04390, YQ22_07930.
5. dTMP => dTDP. Reaction R02094. No gene is listed for this step.
6. dTDP <=> dTTP. ATP + dTDP <=> ADP + dTTP (R02093, EC 2.7.4.6). Catalysed by nucleoside-diphosphate kinase: YQ22_14545.

Guanine ribonucleotide degradation, GMP => Urate (module M00959, partly present):
1. GMP => Guanosine. GMP + H2O <=> Guanosine + Orthophosphate (R01227, EC 3.1.3.5). Catalysed by 5'-nucleotidase: YQ22_18675; 5'/3'-nucleotidase: YQ22_05635.
2. Guanosine <=> Guanine. Guanosine + Orthophosphate <=> Guanine + alpha-D-Ribose 1-phosphate (R02147, EC 2.4.2.1). Catalysed by purine-nucleoside phosphorylase: YQ22_05735.
3. Guanine => Xanthine. Guanine + H2O <=> Xanthine + Ammonia (R01676, EC 3.5.4.3). Catalysed by guanine deaminase: YQ22_01700.
4. Xanthine => Urate. Reaction R02103 or R02107. No gene is listed for this step.

Further reactions:
- IMP => Inosine. IMP + H2O <=> Inosine + Orthophosphate (R01126, EC 3.1.3.5). Catalysed by 5'-nucleotidase: YQ22_18675; 5'/3'-nucleotidase: YQ22_05635.
- AMP => Adenosine. AMP + H2O <=> Adenosine + Orthophosphate (R00183, EC 3.1.3.5). Catalysed by 5'-nucleotidase: YQ22_18675; 5'/3'-nucleotidase: YQ22_05635.
- Inosine <=> Hypoxanthine. Inosine + Orthophosphate <=> Hypoxanthine + alpha-D-Ribose 1-phosphate (R01863, EC 2.4.2.1). Catalysed by purine-nucleoside phosphorylase: YQ22_05735.
- Adenine <=> AMP. AMP + Diphosphate <=> Adenine + 5-Phospho-alpha-D-ribose 1-diphosphate (R00190, EC 2.4.2.7). Catalysed by adenine phosphoribosyltransferase: YQ22_13035.
- Adenine => Hypoxanthine. Adenine + H2O <=> Hypoxanthine + Ammonia (R01244, EC 3.5.4.2). Catalysed by adenine deaminase: YQ22_15485.
- dGTP => Deoxyguanosine. dGTP + H2O <=> Deoxyguanosine + Triphosphate (R01856, EC 3.1.5.1). Catalysed by dGTPase: YQ22_09335.
- dGMP => Deoxyguanosine. dGMP + H2O <=> Deoxyguanosine + Orthophosphate (R01968, EC 3.1.3.5). Catalysed by 5'-nucleotidase: YQ22_18675; 5'/3'-nucleotidase: YQ22_05635.
- Deoxyguanosine <=> Guanine. Deoxyguanosine + Orthophosphate <=> Guanine + 2-Deoxy-D-ribose 1-phosphate (R01969, EC 2.4.2.1). Catalysed by purine-nucleoside phosphorylase: YQ22_05735.
- dGMP <=> dGDP. ATP + dGMP <=> ADP + dGDP (R02090, EC 2.7.4.8). Catalysed by guanylate kinase: YQ22_09305.
- Uracil => UMP. UMP + Diphosphate <=> Uracil + 5-Phospho-alpha-D-ribose 1-diphosphate (R00966, EC 2.4.2.9). Catalysed by uracil phosphoribosyltransferase: YQ22_01420; pyrimidine operon attenuation protein / uracil phosphoribosyltransferase: YQ22_02605, YQ22_14135.
- UMP => Uridine. UMP + H2O <=> Uridine + Orthophosphate (R00963, EC 3.1.3.5). Catalysed by 5'-nucleotidase: YQ22_18675; 5'/3'-nucleotidase: YQ22_05635.
- Uridine => UMP. ATP + Uridine <=> ADP + UMP (R00964, EC 2.7.1.48). Catalysed by uridine kinase: YQ22_14640.
- Uridine => UMP. GTP + Uridine <=> GDP + UMP (R00968, EC 2.7.1.48). Catalysed by uridine kinase: YQ22_14640.
- Uridine <=> Uracil. Uridine + Orthophosphate <=> Uracil + alpha-D-Ribose 1-phosphate (R01876, EC 2.4.2.3). Catalysed by uridine phosphorylase: YQ22_18240.
- CMP => Cytidine. CMP + H2O <=> Cytidine + Orthophosphate (R00511, EC 3.1.3.5). Catalysed by 5'-nucleotidase: YQ22_18675; 5'/3'-nucleotidase: YQ22_05635.
- Cytidine => CMP. ATP + Cytidine <=> ADP + CMP (R00513, EC 2.7.1.48). Catalysed by uridine kinase: YQ22_14640.
- CMP <=> CDP. ATP + CMP <=> ADP + CDP (R00512, EC 2.7.4.25). Catalysed by CMP/dCMP kinase: YQ22_02650.
- Cytidine => CMP. GTP + Cytidine <=> GDP + CMP (R00517, EC 2.7.1.48). Catalysed by uridine kinase: YQ22_14640.
- Cytidine => Uridine. Cytidine + H2O <=> Uridine + Ammonia (R01878, EC 3.5.4.5). Catalysed by cytidine deaminase: YQ22_04480.
- dCMP => dUMP. dCMP + H2O <=> dUMP + Ammonia (R01663, EC 3.5.4.12). Catalysed by dCMP deaminase: YQ22_09185.
- dUMP => Deoxyuridine. dUMP + H2O <=> Deoxyuridine + Orthophosphate (R02102, EC 3.1.3.5). Catalysed by 5'-nucleotidase: YQ22_18675; 5'/3'-nucleotidase: YQ22_05635.
- Deoxyuridine => dUMP. ATP + Deoxyuridine <=> ADP + dUMP (R02099, EC 2.7.1.21). Catalysed by thymidine kinase: YQ22_07545.
- dCMP => Deoxycytidine. dCMP + H2O <=> Deoxycytidine + Orthophosphate (R01664, EC 3.1.3.5). Catalysed by 5'-nucleotidase: YQ22_18675; 5'/3'-nucleotidase: YQ22_05635.
- Deoxycytidine => dCMP. ATP + Deoxycytidine <=> ADP + dCMP (R01666, EC 2.7.1.74). Catalysed by deoxyadenosine/deoxycytidine kinase: YQ22_04325.
- dCMP <=> dCDP. ATP + dCMP <=> ADP + dCDP (R01665, EC 2.7.4.25). Catalysed by CMP/dCMP kinase: YQ22_02650.
- Deoxycytidine => Deoxyuridine. Deoxycytidine + H2O <=> Deoxyuridine + Ammonia (R02485, EC 3.5.4.5). Catalysed by cytidine deaminase: YQ22_04480.
- dTMP => Thymidine. dTMP + H2O <=> Thymidine + Orthophosphate (R01569, EC 3.1.3.5). Catalysed by 5'-nucleotidase: YQ22_18675; 5'/3'-nucleotidase: YQ22_05635.
- Thymidine => dTMP. ATP + Thymidine <=> ADP + dTMP (R01567, EC 2.7.1.21). Catalysed by thymidine kinase: YQ22_07545.
- dTTP => dTMP. dTTP + H2O <=> dTMP + Diphosphate (R11323, EC 3.6.1.-). Catalysed by nucleoside triphosphate pyrophosphatase: YQ22_16530.
- Adenosine <=> Adenine. Adenosine + Orthophosphate <=> Adenine + alpha-D-Ribose 1-phosphate (R01561, EC 2.4.2.1). Catalysed by purine-nucleoside phosphorylase: YQ22_05735.
- Xanthosine 5'-phosphate => Xanthosine. Xanthosine 5'-phosphate + H2O <=> Xanthosine + Orthophosphate (R02719, EC 3.1.3.5). Catalysed by 5'-nucleotidase: YQ22_18675; 5'/3'-nucleotidase: YQ22_05635.
- Xanthosine <=> Xanthine. Xanthosine + Orthophosphate <=> Xanthine + alpha-D-Ribose 1-phosphate (R02297, EC 2.4.2.1). Catalysed by purine-nucleoside phosphorylase: YQ22_05735.
- UTP => UMP. UTP + H2O <=> UMP + Diphosphate (R00662, EC 3.6.1.-). Catalysed by nucleoside triphosphate pyrophosphatase: YQ22_16530.
- CTP => CMP. CTP + H2O <=> CMP + Diphosphate (R00515, EC 3.6.1.-). Catalysed by nucleoside triphosphate pyrophosphatase: YQ22_16530.
- XTP => Xanthosine 5'-phosphate. XTP + H2O <=> Xanthosine 5'-phosphate + Diphosphate (R02720, EC 3.6.1.66). Catalysed by XTP/dITP diphosphohydrolase: YQ22_00205.
- dIDP <=> dITP. ATP + dIDP <=> ADP + dITP (R03530, EC 2.7.4.6). Catalysed by nucleoside-diphosphate kinase: YQ22_14545.
- dITP => 2'-Deoxyinosine 5'-phosphate. dITP + H2O <=> 2'-Deoxyinosine 5'-phosphate + Diphosphate (R03531, EC 3.6.1.66). Catalysed by XTP/dITP diphosphohydrolase: YQ22_00205.
- 2'-Deoxyinosine 5'-phosphate => Deoxyinosine. 2'-Deoxyinosine 5'-phosphate + H2O <=> Deoxyinosine + Orthophosphate (R12958, EC 3.1.3.5). Catalysed by 5'-nucleotidase: YQ22_18675; 5'/3'-nucleotidase: YQ22_05635.
- Deoxyinosine <=> Hypoxanthine. Deoxyinosine + Orthophosphate <=> Hypoxanthine + 2-Deoxy-D-ribose 1-phosphate (R02748, EC 2.4.2.1). Catalysed by purine-nucleoside phosphorylase: YQ22_05735.
- IDP <=> ITP. ATP + IDP <=> ADP + ITP (R00722, EC 2.7.4.6). Catalysed by nucleoside-diphosphate kinase: YQ22_14545.
- dAMP <=> dADP. ATP + dAMP <=> ADP + dADP (R01547, EC 2.7.4.3). Catalysed by adenylate kinase: YQ22_11510.
- dAMP => Deoxyadenosine. dAMP + H2O <=> Deoxyadenosine + Orthophosphate (R02088, EC 3.1.3.5). Catalysed by 5'-nucleotidase: YQ22_18675; 5'/3'-nucleotidase: YQ22_05635.
- Deoxyadenosine => dAMP. ATP + Deoxyadenosine <=> ADP + dAMP (R02089, EC 2.7.1.76). Catalysed by deoxyadenosine/deoxycytidine kinase: YQ22_04325.
- Deoxyadenosine <=> Adenine. Deoxyadenosine + Orthophosphate <=> Adenine + 2-Deoxy-D-ribose 1-phosphate (R02557, EC 2.4.2.1). Catalysed by purine-nucleoside phosphorylase: YQ22_05735.

Modules complete in this genome:
- Adenine ribonucleotide biosynthesis, IMP => ADP,ATP (M00049)
- Guanine ribonucleotide biosynthesis, IMP => GDP,GTP (M00050)
- Pyrimidine ribonucleotide biosynthesis, UMP => UDP/UTP,CDP/CTP (M00052)
- Deoxyribonucleotide biosynthesis, ADP/GDP/CDP/UDP => dATP/dGTP/dCTP/dUTP (M00053)
